Pathway: Propanoate metabolism - Sphingopyxis sp. QXT-31
KEGG pathway sphq00640
Organism: Sphingopyxis sp. QXT-31 (Prokaryotes > Bacteria > Alphaproteobacteria > Sphingopyxis)
Derived from the reference map by orthology, which does not show that the pathway is active here.
Class: Metabolism > Carbohydrate metabolism

[Propanoyl-CoA metabolism, propanoyl-CoA => succinyl-CoA (module M00741, complete in this genome)]
1) Propanoyl-CoA => (S)-Methylmalonyl-CoA. ATP + Propanoyl-CoA + HCO3- <=> ADP + Orthophosphate + (S)-Methylmalonyl-CoA (R01859, EC 6.4.1.3). Catalysed by propionyl-CoA carboxylase alpha subunit: BWQ93_07335; propionyl-CoA carboxylase beta subunit: BWQ93_07380.
2) (S)-Methylmalonyl-CoA <=> (R)-Methylmalonyl-CoA. (R)-Methylmalonyl-CoA <=> (S)-Methylmalonyl-CoA (R02765, EC 5.1.99.1). Catalysed by methylmalonyl-CoA/ethylmalonyl-CoA epimerase: BWQ93_07370.
3) (R)-Methylmalonyl-CoA <=> Succinyl-CoA (R00833, EC 5.4.99.2). Catalysed by methylmalonyl-CoA mutase: BWQ93_07360.

[Further reactions]
* Propenoyl-CoA <=> 3-Hydroxypropionyl-CoA. 3-Hydroxypropionyl-CoA <=> Propenoyl-CoA + H2O (R03045, EC 4.2.1.17). Catalysed by enoyl-CoA hydratase: BWQ93_14740.
* 3-Oxopropanoate => Acetyl-CoA. 3-Oxopropanoate + CoA + NAD+ <=> Acetyl-CoA + CO2 + NADH + H+ (R00705, EC 1.2.1.18, 1.2.1.27). Catalysed by malonate-semialdehyde dehydrogenase (acetylating) / methylmalonate-semialdehyde dehydrogenase: BWQ93_14780.
* 3-Oxopropanoate => Acetyl-CoA. 3-Oxopropanoate + CoA + NADP+ <=> Acetyl-CoA + CO2 + NADPH + H+ (R00706, EC 1.2.1.18). Catalysed by malonate-semialdehyde dehydrogenase (acetylating) / methylmalonate-semialdehyde dehydrogenase: BWQ93_14780.
* (Z)-But-2-ene-1,2,3-tricarboxylate <=> (2S,3R)-3-Hydroxybutane-1,2,3-tricarboxylate. (2S,3R)-3-Hydroxybutane-1,2,3-tricarboxylate <=> (Z)-But-2-ene-1,2,3-tricarboxylate + H2O (R04425, EC 4.2.1.99). Catalysed by aconitate hydratase A / 2-methylisocitrate dehydratase: BWQ93_18460.
* (2S,3R)-3-Hydroxybutane-1,2,3-tricarboxylate <=> Succinate. (2S,3R)-3-Hydroxybutane-1,2,3-tricarboxylate <=> Pyruvate + Succinate (R00409, EC 4.1.3.30). Catalysed by isocitrate/methylisocitrate lyase: BWQ93_04355.
* Propanoyl-CoA <=> Propionyladenylate. Propionyladenylate + CoA <=> AMP + Propanoyl-CoA (R00926, EC 6.2.1.1, 6.2.1.17). Catalysed by acetyl-CoA synthetase: BWQ93_10930; propionyl-CoA synthetase: prpE (BWQ93_17760).
* Propionyladenylate <=> Propanoate. ATP + Propanoate <=> Diphosphate + Propionyladenylate (R01354, EC 6.2.1.1, 6.2.1.17). Catalysed by acetyl-CoA synthetase: BWQ93_10930; propionyl-CoA synthetase: prpE.
* Thiamin diphosphate + 2-Oxobutanoate => 2-(alpha-Hydroxypropyl)thiamine diphosphate. 2-Oxobutanoate + Thiamin diphosphate <=> 2-(alpha-Hydroxypropyl)thiamine diphosphate + CO2 (R10996, EC 1.2.4.4). Catalysed by 2-oxoisovalerate dehydrogenase E1 component subunit alpha: BWQ93_04885; 2-oxoisovalerate dehydrogenase E1 component subunit beta: BWQ93_04890; 2-oxoisovalerate dehydrogenase E1 component: BWQ93_16695.
* 2-(alpha-Hydroxypropyl)thiamine diphosphate + Enzyme N6-(lipoyl)lysine <=> Enzyme N6-(S-propyldihydrolipoyl)lysine + Thiamin diphosphate (R10997, EC 1.2.4.4). Catalysed by 2-oxoisovalerate dehydrogenase E1 component subunit alpha: BWQ93_04885; 2-oxoisovalerate dehydrogenase E1 component subunit beta: BWQ93_04890; 2-oxoisovalerate dehydrogenase E1 component: BWQ93_16695.
* Enzyme N6-(S-propyldihydrolipoyl)lysine => Enzyme N6-(dihydrolipoyl)lysine + Propanoyl-CoA. Propanoyl-CoA + Enzyme N6-(dihydrolipoyl)lysine <=> CoA + Enzyme N6-(S-propyldihydrolipoyl)lysine (R10998, EC 2.3.1.168). Catalysed by 2-oxoisovalerate dehydrogenase E2 component (dihydrolipoyl transacylase): BWQ93_04895.
* Enzyme N6-(dihydrolipoyl)lysine => Enzyme N6-(lipoyl)lysine. Enzyme N6-(dihydrolipoyl)lysine + NAD+ <=> Enzyme N6-(lipoyl)lysine + NADH + H+ (R07618, EC 1.8.1.4). Catalysed by dihydrolipoyl dehydrogenase: BWQ93_07245, BWQ93_11230.
* 3-Oxopropanoate <=> beta-Alanine. L-Alanine + 3-Oxopropanoate <=> Pyruvate + beta-Alanine (R00907, EC 2.6.1.18). Catalysed by beta-alanine--pyruvate transaminase: BWQ93_01695.
* Acetyl-CoA => Malonyl-CoA. ATP + Acetyl-CoA + HCO3- <=> ADP + Orthophosphate + Malonyl-CoA (R00742, EC 6.4.1.2). Catalysed by acetyl-CoA carboxylase, biotin carboxylase subunit: BWQ93_08840; acetyl-CoA carboxylase carboxyl transferase subunit alpha: BWQ93_10810; acetyl-CoA carboxylase carboxyl transferase subunit beta: BWQ93_06405; acetyl-CoA carboxylase biotin carboxyl carrier protein: BWQ93_08845.
* (S)-Methylmalonate semialdehyde => Propanoyl-CoA. (S)-Methylmalonate semialdehyde + CoA + NAD+ <=> Propanoyl-CoA + CO2 + NADH + H+ (R00935, EC 1.2.1.27). Catalysed by malonate-semialdehyde dehydrogenase (acetylating) / methylmalonate-semialdehyde dehydrogenase: BWQ93_14780.
* Succinate <=> Succinyl-CoA. ATP + Succinate + CoA <=> ADP + Orthophosphate + Succinyl-CoA (R00405, EC 6.2.1.5). Catalysed by succinyl-CoA synthetase alpha subunit: BWQ93_11250; succinyl-CoA synthetase beta subunit: BWQ93_12900.

[Modules complete in this genome]
* Propanoyl-CoA metabolism, propanoyl-CoA => succinyl-CoA (M00741)
